AGORA2 Staphylococcus epidermidis NIHLM067: Pentose and glucuronate interconversions
Organism: Staphylococcus epidermidis NIHLM067
9 reactions and 14 genes.

- D-Arabinonate <=> 2-Dehydro-3-deoxy-D-xylonate + H2O in the cytosol. D-Arabinonate hydro-lyase, encoded by EQW00_RS08755 [WP_001831657.1].
- L-arabinitol + NADP+ <=> L-arabinose + H+ + NADPH in the cytosol. L-arabinitol:NADP oxidoreductase (EC 1.1.1.21), encoded by HMPREF9991_RS01595 or HMPREF9991_RS10010.
- L-arabinose <=> L-Ribulose in the cytosol. L-arabinose isomerase (EC 5.3.1.4), encoded by HMPREF9991_RS03165 or WP_001829908.1 or manA [WP_001831892.1].
- 2-Dehydro-3-deoxy-D-gluconate + ATP => 2-Dehydro-3-deoxy-D-gluconate 6-phosphate + ADP + H+ in the cytosol. 2-dehydro-3-deoxygluconokinase (EC 2.7.1.178, 2.7.1.45), encoded by HMPREF9991_RS02375.
- D-ribose <=> D-ribulose in the cytosol. D ribose aldose ketose isomerase, encoded by HMPREF9991_RS08115 or WP_002495419.1.
- L-Galactono-1,4-lactone + O2 <=> L-ascorbate + Hydrogen peroxide + H+ in the cytosol. L-Galactono-1,4-lactone:oxygen 3-oxidoreductase, encoded by hemY [WP_002469574.1].
- ATP + D-Galacturonate <=> ADP + D-Galacturonate 1-phosphate in the cytosol. ATP:D-galacturonate 1-phosphotransferase, encoded by udk [WP_001830824.1].
- L-Ribulose 5-phosphate <=> L-Xylulose 5-phosphate in the cytosol. L-ribulose-5-phosphate 3-epimerase (EC 5.1.3.22, 5.-.-.-), encoded by 979203.3.978_38.peg.
- aldehydo-D-xylose <=> D-xylulose in the cytosol. xylose isomerase (EC 5.3.1.5), encoded by WP_002495358.1 or HMPREF9991_RS09160.